Metabolic pathways - Roseovarius indicus (part 8 of 10)
KEGG pathway rid01100
Organism: Roseovarius indicus (Prokaryotes > Bacteria > Alphaproteobacteria > Roseovarius)
Genes are placed on KEGG's reference pathway by orthology. The organism may not use every step.

## Further reactions
  GTP <=> Guanosine 3'-diphosphate 5'-triphosphate. ATP + GTP <=> AMP + Guanosine 3'-diphosphate 5'-triphosphate (R00429, EC 2.7.6.5). Catalysed by GTP diphosphokinase / guanosine-3',5'-bis(diphosphate) 3'-diphosphatase: rsh (RIdsm_00525).
  Guanosine 3'-diphosphate 5'-triphosphate <=> Guanosine 3',5'-bis(diphosphate). Guanosine 3'-diphosphate 5'-triphosphate + H2O <=> Guanosine 3',5'-bis(diphosphate) + Orthophosphate (R03409, EC 3.6.1.11, 3.6.1.40). Catalysed by exopolyphosphatase / guanosine-5'-triphosphate,3'-diphosphate pyrophosphatase: gppA_1 (RIdsm_02805), gppA_2 (RIdsm_03397).
  Guanosine 3',5'-bis(diphosphate) <=> GDP. Guanosine 3',5'-bis(diphosphate) + H2O <=> GDP + Diphosphate (R00336, EC 3.1.7.2). Catalysed by GTP diphosphokinase / guanosine-3',5'-bis(diphosphate) 3'-diphosphatase: rsh.
  GDP <=> GTP. GTP + Pyruvate <=> GDP + Phosphoenolpyruvate (R00430, EC 2.7.1.40). Catalysed by pyruvate kinase: ttuE.
  GTP <=> 3',5'-Cyclic GMP. GTP <=> 3',5'-Cyclic GMP + Diphosphate (R00434, EC 4.6.1.1). Catalysed by adenylate cyclase: cyaA_1 (RIdsm_00684), cya_1 (RIdsm_01048), cyaA_2 (RIdsm_01418), cyaA_3 (RIdsm_03323).
  3',5'-Cyclic GMP <=> GMP. 3',5'-Cyclic GMP + H2O <=> GMP (R01234, EC 3.1.4.17). Catalysed by 3',5'-cyclic-nucleotide phosphodiesterase: RIdsm_02557.
  Guanine <=> GMP. GMP + Diphosphate <=> Guanine + 5-Phospho-alpha-D-ribose 1-diphosphate (R01229, EC 2.4.2.22, 2.4.2.8). Catalysed by hypoxanthine phosphoribosyltransferase: hpt (RIdsm_02942); xanthine phosphoribosyltransferase: gpt (RIdsm_02476).
  Xanthine <=> Xanthosine 5'-phosphate. Xanthosine 5'-phosphate + Diphosphate <=> Xanthine + 5-Phospho-alpha-D-ribose 1-diphosphate (R02142, EC 2.4.2.22, 2.4.2.8). Catalysed by hypoxanthine phosphoribosyltransferase: hpt; xanthine phosphoribosyltransferase: gpt.
  Xanthosine 5'-phosphate <=> Xanthosine. Xanthosine 5'-phosphate + H2O <=> Xanthosine + Orthophosphate (R02719, EC 3.1.3.5). Catalysed by 5'/3'-nucleotidase: surE; 5'-nucleotidase / UDP-sugar diphosphatase: yfkN_2.
  Xanthosine <=> Xanthine. Xanthosine + Orthophosphate <=> Xanthine + alpha-D-Ribose 1-phosphate (R02297, EC 2.4.2.1). Catalysed by purine-nucleoside phosphorylase: deoD.
  dGTP <=> dGMP. dGTP + H2O <=> dGMP + Diphosphate (R01855, EC 3.6.1.-). Catalysed by XTP/dITP diphosphohydrolase: RIdsm_05230.
  dGTP <=> Deoxyguanosine. dGTP + H2O <=> Deoxyguanosine + Triphosphate (R01856, EC 3.1.5.1). Catalysed by dGTPase: dgt (RIdsm_03034).
  Deoxyguanosine <=> dGMP. dGMP + H2O <=> Deoxyguanosine + Orthophosphate (R01968, EC 3.1.3.5, 3.1.3.89). Catalysed by 5'/3'-nucleotidase: surE; 5'-nucleotidase: RIdsm_05269; 5'-nucleotidase / UDP-sugar diphosphatase: yfkN_2.
  Deoxyguanosine <=> Guanine. Deoxyguanosine + Orthophosphate <=> Guanine + 2-Deoxy-D-ribose 1-phosphate (R01969, EC 2.4.2.1). Catalysed by purine-nucleoside phosphorylase: deoD.
  Folinic acid <=> 5,10-Methenyltetrahydrofolate. ATP + Folinic acid + H+ <=> ADP + Orthophosphate + 5,10-Methenyltetrahydrofolate (R02301, EC 6.3.3.2). Catalysed by 5-formyltetrahydrofolate cyclo-ligase: RIdsm_03440.
  Tetrahydrofolate <=> 10-Formyltetrahydrofolate. L-Methionyl-tRNA + 10-Formyltetrahydrofolate <=> Tetrahydrofolate + N-Formylmethionyl-tRNA (R03940, EC 2.1.2.9). Catalysed by methionyl-tRNA formyltransferase: fmt (RIdsm_00513).
  Tetrahydrofolate <=> 5,10-Methenyltetrahydrofolate. 5'-Phosphoribosylglycinamide + 5,10-Methenyltetrahydrofolate + H2O <=> 5'-Phosphoribosyl-N-formylglycinamide + Tetrahydrofolate (R04326, EC 2.1.2.2). Catalysed by phosphoribosylglycinamide formyltransferase 1: purN.
  L-Methionine <=> Methanethiol. O-Acetyl-L-homoserine + Methanethiol <=> L-Methionine + Acetate (R00651, EC 2.5.1.49). Catalysed by O-acetylhomoserine (thiol)-lyase: mdeA (RIdsm_01955).
  Methanethiol <=> Hydrogen sulfide. Methanethiol + Oxygen + H2O <=> Hydrogen sulfide + Formaldehyde + Hydrogen peroxide (R01851, EC 1.8.3.4). Catalysed by methanethiol oxidase: RIdsm_00433.
  Thiosulfate <=> Sulfite. Thiosulfate + Cyanide ion <=> Sulfite + Thiocyanate (R01931, EC 2.8.1.1). Catalysed by thiosulfate/3-mercaptopyruvate sulfurtransferase: sseA.
  AMP <=> Adenine. AMP + H2O <=> Adenine + D-Ribose 5-phosphate (R00182, EC 3.2.2.4). Catalysed by AMP nucleosidase: amn (RIdsm_04787).
  Adenosine <=> Adenine. Adenosine + Orthophosphate <=> Adenine + alpha-D-Ribose 1-phosphate (R01561, EC 2.4.2.1). Catalysed by purine-nucleoside phosphorylase: deoD; purine-nucleoside/S-methyl-5'-thioadenosine phosphorylase / adenosine deaminase: yfiH.
  AMP <=> Adenine. AMP + Diphosphate <=> Adenine + 5-Phospho-alpha-D-ribose 1-diphosphate (R00190, EC 2.4.2.7). Catalysed by adenine phosphoribosyltransferase: apt (RIdsm_04666).
  ATP <=> AMP. ATP + H2O <=> AMP + Diphosphate (R00087, EC 3.6.1.9). Catalysed by nucleoside triphosphate diphosphatase: mazG.
  ATP <=> 3',5'-Cyclic AMP. ATP <=> 3',5'-Cyclic AMP + Diphosphate (R00089, EC 4.6.1.1). Catalysed by adenylate cyclase: cyaA_1, cya_1, cyaA_2, cyaA_3.
  3',5'-Cyclic AMP <=> AMP. 3',5'-Cyclic AMP + H2O <=> AMP (R00191, EC 3.1.4.17). Catalysed by 3',5'-cyclic-nucleotide phosphodiesterase: RIdsm_02557.
  dATP <=> dADP. dATP + Pyruvate <=> dADP + Phosphoenolpyruvate (R01138, EC 2.7.1.40). Catalysed by pyruvate kinase: ttuE.
  dADP <=> dAMP. ATP + dAMP <=> ADP + dADP (R01547, EC 2.7.4.3). Catalysed by adenylate kinase: adk.
  dAMP <=> Deoxyadenosine. dAMP + H2O <=> Deoxyadenosine + Orthophosphate (R02088, EC 3.1.3.5, 3.1.3.89). Catalysed by 5'/3'-nucleotidase: surE; 5'-nucleotidase: RIdsm_05269; 5'-nucleotidase / UDP-sugar diphosphatase: yfkN_2.
  Deoxyadenosine <=> Adenine. Deoxyadenosine + Orthophosphate <=> Adenine + 2-Deoxy-D-ribose 1-phosphate (R02557, EC 2.4.2.1). Catalysed by purine-nucleoside phosphorylase: deoD.
  Sulfite <=> Sulfate. Sulfite + Quinone + H2O <=> Sulfate + Hydroquinone (R11487, EC 1.8.5.6). Catalysed by sulfite dehydrogenase (quinone) subunit SoeA: ttrA (RIdsm_00345); sulfite dehydrogenase (quinone) subunit SoeB: ttrB (RIdsm_00347); sulfite dehydrogenase (quinone) subunit SoeC: RIdsm_00348.
  Cob(I)yrinate a,c diamide <=> Adenosyl cobyrinate a,c diamide. Cob(I)yrinate a,c diamide + ATP <=> Adenosyl cobyrinate a,c diamide + Triphosphate (R05220, EC 2.5.1.17). Catalysed by cob(I)alamin adenosyltransferase: RIdsm_00202; cob(I)alamin adenosyltransferase: cobO.
  Phytyl diphosphate <=> Geranylgeranyl diphosphate. Geranylgeranyl diphosphate + 3 H+ + 3 NADPH <=> Phytyl diphosphate + 3 NADP+ (R02063, EC 1.3.1.83). Catalysed by geranylgeranyl diphosphate/geranylgeranyl-bacteriochlorophyllide a reductase: RIdsm_01785.
  1-(5'-Phosphoribosyl)-5-amino-4-imidazolecarboxamide <=> 5-Amino-4-imidazolecarboxyamide. 1-(5'-Phosphoribosyl)-5-amino-4-imidazolecarboxamide + Diphosphate <=> 5-Amino-4-imidazolecarboxyamide + 5-Phospho-alpha-D-ribose 1-diphosphate (R04378, EC 2.4.2.7). Catalysed by adenine phosphoribosyltransferase: apt.
  Hypoxanthine <=> Adenine. Adenine + H2O <=> Hypoxanthine + Ammonia (R01244, EC 3.5.4.2). Catalysed by adenine deaminase: ade (RIdsm_04466).
  Hypoxanthine <=> Deoxyinosine. Deoxyinosine + Orthophosphate <=> Hypoxanthine + 2-Deoxy-D-ribose 1-phosphate (R02748, EC 2.4.2.1). Catalysed by purine-nucleoside phosphorylase: deoD.
  IMP <=> Hypoxanthine. IMP + Diphosphate <=> Hypoxanthine + 5-Phospho-alpha-D-ribose 1-diphosphate (R01132, EC 2.4.2.8). Catalysed by hypoxanthine phosphoribosyltransferase: hpt.
  all-trans-Neurosporene <=> Chloroxanthin. all-trans-Neurosporene + H2O <=> Chloroxanthin (R07532, EC 4.2.1.131). Catalysed by carotenoid 1,2-hydratase: RIdsm_01750.
  Chloroxanthin <=> 3,4-Dihydrospheroidene. Chloroxanthin + S-Adenosyl-L-methionine <=> 3,4-Dihydrospheroidene + S-Adenosyl-L-homocysteine (R07533, EC 2.1.1.210). Catalysed by demethylspheroidene O-methyltransferase: crtF_1.
  Chloroxanthin <=> Demethylspheroidene (R07534, EC 1.3.99.27). Catalysed by 1-hydroxycarotenoid 3,4-desaturase: crtP.
  Demethylspheroidene <=> Spheroidene. Demethylspheroidene + S-Adenosyl-L-methionine <=> Spheroidene + S-Adenosyl-L-homocysteine (R07535, EC 2.1.1.210). Catalysed by demethylspheroidene O-methyltransferase: crtF_1.
  Spheroidene <=> Hydroxyspheroidene. Spheroidene + H2O <=> Hydroxyspheroidene (R07536, EC 4.2.1.131). Catalysed by carotenoid 1,2-hydratase: RIdsm_01750.
  Hydroxyspheroidene <=> Hydroxyspheroidenone. Hydroxyspheroidene + 2 Oxygen + 4 Reduced ferredoxin + 4 H+ <=> Hydroxyspheroidenone + 3 H2O + 4 Oxidized ferredoxin (R07538, EC 1.14.15.9). Catalysed by spheroidene monooxygenase: crtA (RIdsm_01745).
  Spheroidene <=> Spheroidenone. Spheroidene + 2 Oxygen + 4 Reduced ferredoxin + 4 H+ <=> Spheroidenone + 3 H2O + 4 Oxidized ferredoxin (R07537, EC 1.14.15.9). Catalysed by spheroidene monooxygenase: crtA.
  Spheroidenone <=> Hydroxyspheroidenone. Spheroidenone + H2O <=> Hydroxyspheroidenone (R07539, EC 4.2.1.131). Catalysed by carotenoid 1,2-hydratase: RIdsm_01750.
  Dimethylallyl diphosphate <=> tRNA containing 6-isopentenyladenosine. Dimethylallyl diphosphate + tRNA adenine <=> Diphosphate + tRNA containing 6-isopentenyladenosine (R01122, EC 2.5.1.75). Catalysed by tRNA dimethylallyltransferase: miaA (RIdsm_02650).
  3-Methyl-2-oxobutanoic acid <=> L-Valine. L-Valine + H2O + NAD+ <=> 3-Methyl-2-oxobutanoic acid + Ammonia + NADH + H+ (R01434, EC 1.4.1.9). Catalysed by leucine dehydrogenase: ldh_1 (RIdsm_00787), ldh_2 (RIdsm_03966).
  3-Methyl-2-oxobutanoic acid <=> [Dihydrolipoyllysine-residue (2-methylpropanoyl)transferase] S-(2-methylpropanoyl)dihydrolipoyllysine. 3-Methyl-2-oxobutanoic acid + Enzyme N6-(lipoyl)lysine <=> [Dihydrolipoyllysine-residue (2-methylpropanoyl)transferase] S-(2-methylpropanoyl)dihydrolipoyllysine + CO2 (R01701, EC 1.2.4.4). Catalysed by 2-oxoisovalerate dehydrogenase E1 component subunit alpha: bkdA1; 2-oxoisovalerate dehydrogenase E1 component subunit beta: bkdA2_1; 2-oxoisovalerate dehydrogenase E1 component: pdhB.
  2-Oxobutanoate <=> 2-(alpha-Hydroxypropyl)thiamine diphosphate. 2-Oxobutanoate + Thiamin diphosphate <=> 2-(alpha-Hydroxypropyl)thiamine diphosphate + CO2 (R10996, EC 1.2.4.4). Catalysed by 2-oxoisovalerate dehydrogenase E1 component subunit alpha: bkdA1; 2-oxoisovalerate dehydrogenase E1 component subunit beta: bkdA2_1; 2-oxoisovalerate dehydrogenase E1 component: pdhB.
  2-(alpha-Hydroxypropyl)thiamine diphosphate <=> Enzyme N6-(S-propyldihydrolipoyl)lysine. 2-(alpha-Hydroxypropyl)thiamine diphosphate + Enzyme N6-(lipoyl)lysine <=> Enzyme N6-(S-propyldihydrolipoyl)lysine + Thiamin diphosphate (R10997, EC 1.2.4.4). Catalysed by 2-oxoisovalerate dehydrogenase E1 component subunit alpha: bkdA1; 2-oxoisovalerate dehydrogenase E1 component subunit beta: bkdA2_1; 2-oxoisovalerate dehydrogenase E1 component: pdhB.
  (S)-3-Methyl-2-oxopentanoic acid <=> L-Isoleucine. L-Isoleucine + NAD+ + H2O <=> (S)-3-Methyl-2-oxopentanoic acid + Ammonia + NADH + H+ (R02196, EC 1.4.1.9). Catalysed by leucine dehydrogenase: ldh_1, ldh_2.
  (S)-3-Methyl-2-oxopentanoic acid <=> [Dihydrolipoyllysine-residue (2-methylpropanoyl)transferase] S-(2-methylbutanoyl)dihydrolipoyllysine. (S)-3-Methyl-2-oxopentanoic acid + Enzyme N6-(lipoyl)lysine <=> [Dihydrolipoyllysine-residue (2-methylpropanoyl)transferase] S-(2-methylbutanoyl)dihydrolipoyllysine + CO2 (R04225, EC 1.2.4.4). Catalysed by 2-oxoisovalerate dehydrogenase E1 component subunit alpha: bkdA1; 2-oxoisovalerate dehydrogenase E1 component subunit beta: bkdA2_1; 2-oxoisovalerate dehydrogenase E1 component: pdhB.
  (S)-2-Methylbutanoyl-CoA <=> [Dihydrolipoyllysine-residue (2-methylpropanoyl)transferase] S-(2-methylbutanoyl)dihydrolipoyllysine. (S)-2-Methylbutanoyl-CoA + Enzyme N6-(dihydrolipoyl)lysine <=> CoA + [Dihydrolipoyllysine-residue (2-methylpropanoyl)transferase] S-(2-methylbutanoyl)dihydrolipoyllysine (R03174, EC 2.3.1.168). Catalysed by 2-oxoisovalerate dehydrogenase E2 component (dihydrolipoyl transacylase): bkdB.
  D-Fructose 1-phosphate <=> Glycerone phosphate. D-Fructose 1-phosphate <=> Glycerone phosphate + D-Glyceraldehyde (R02568, EC 4.1.2.13). Catalysed by fructose-bisphosphate aldolase, class I: fda.
  D-Mannose <=> D-Mannose 6-phosphate. Protein N(pi)-phospho-L-histidine + D-Mannose <=> Protein histidine + D-Mannose 6-phosphate (R02630, EC 2.7.1.191). Catalysed by mannose PTS system EIIA component: manX (RIdsm_00195).
  beta-D-Glucose <=> beta-D-Glucose 6-phosphate. ATP + beta-D-Glucose <=> ADP + beta-D-Glucose 6-phosphate (R01600, EC 2.7.1.2). Catalysed by glucokinase: glk.
  CTP <=> CMP. CTP + H2O <=> CMP + Diphosphate (R00515, EC 3.6.1.9, 3.6.1.-). Catalysed by nucleoside triphosphate diphosphatase: mazG; nucleoside triphosphate pyrophosphatase: yhdE (RIdsm_03732), yceF (RIdsm_05239).
  CMP <=> Cytidine. CMP + H2O <=> Cytidine + Orthophosphate (R00511, EC 3.1.3.5). Catalysed by 5'/3'-nucleotidase: surE; 5'-nucleotidase / UDP-sugar diphosphatase: yfkN_2.
  Cytidine <=> Uridine. Cytidine + H2O <=> Uridine + Ammonia (R01878, EC 3.5.4.5). Catalysed by cytidine deaminase: cdd (RIdsm_03943).
  Uracil <=> Cytosine. Cytosine + H2O <=> Uracil + Ammonia (R00974, EC 3.5.4.1). Catalysed by cytosine/creatinine deaminase: tadA_2 (RIdsm_02259).
  Uracil <=> Pseudouridine 5'-phosphate. Uracil + D-Ribose 5-phosphate <=> Pseudouridine 5'-phosphate + H2O (R01055, EC 4.2.1.70). Catalysed by pseudouridylate synthase: psuG (RIdsm_02698).
  CDP <=> CMP. ATP + CMP <=> ADP + CDP (R00512, EC 2.7.4.25). Catalysed by CMP/dCMP kinase: cmk (RIdsm_04122).
  dCTP <=> dUTP. dCTP + H2O <=> dUTP + Ammonia (R02325, EC 3.5.4.13). Catalysed by dCTP deaminase: RIdsm_03027.
  dUDP <=> dUMP. ATP + dUMP <=> ADP + dUDP (R02098, EC 2.7.4.9). Catalysed by dTMP kinase: tmk.
  D-Lysine <=> 6-Amino-2-oxohexanoate. D-Lysine + 2-Oxo acid <=> 6-Amino-2-oxohexanoate + D-Amino acid (R02851, EC 2.6.1.21). Catalysed by D-alanine transaminase: dat.
  L-Serine <=> Dehydroalanine. L-Serine <=> Dehydroalanine + H2O (R00590, EC 4.3.1.17). Catalysed by L-serine dehydratase: sdaA.
  L-Serine <=> 5,10-Methylenetetrahydromethanopterin. L-Serine + 5,6,7,8-Tetrahydromethanopterin <=> 5,10-Methylenetetrahydromethanopterin + Glycine + H2O (R09099, EC 2.1.2.1). Catalysed by glycine hydroxymethyltransferase: glyA1, RIdsm_05298.
  N-Acetyl-D-glucosamine <=> N-Acetyl-alpha-D-glucosamine 1-phosphate. N-Acetyl-D-glucosamine + ATP <=> N-Acetyl-alpha-D-glucosamine 1-phosphate + ADP (R08968, EC 2.7.1.162, 2.7.1.-). Catalysed by N-acetylmuramate 1-kinase: RIdsm_05263.
  Chitobiose <=> N-Acetyl-D-glucosamine. Chitobiose + H2O <=> 2 N-Acetyl-D-glucosamine (R00022, EC 3.2.1.52). Catalysed by beta-N-acetylhexosaminidase: nagZ (RIdsm_03031).
  Uroporphyrinogen I <=> Coproporphyrinogen I. Uroporphyrinogen I <=> Coproporphyrinogen I + 4 CO2 (R04972, EC 4.1.1.37). Catalysed by uroporphyrinogen decarboxylase: hemE, RIdsm_01293.
  Protoporphyrin <=> Magnesium protoporphyrin. ATP + Protoporphyrin + Magnesium cation + H2O <=> ADP + Orthophosphate + Magnesium protoporphyrin + 2 H+ (R03877, EC 6.6.1.1). Catalysed by magnesium chelatase subunit H: cobN_2 (RIdsm_01777); magnesium chelatase subunit D: bchD (RIdsm_01743); magnesium chelatase subunit I: bchI (RIdsm_01744).
  Magnesium protoporphyrin <=> Magnesium protoporphyrin monomethyl ester. S-Adenosyl-L-methionine + Magnesium protoporphyrin <=> S-Adenosyl-L-homocysteine + Magnesium protoporphyrin monomethyl ester (R04237, EC 2.1.1.11). Catalysed by magnesium-protoporphyrin O-methyltransferase: bchM (RIdsm_01775).
  Links NADPH + Magnesium protoporphyrin monomethyl ester and NADP+ + Divinylprotochlorophyllide. Magnesium protoporphyrin monomethyl ester + 3 NADPH + 3 H+ + 3 Oxygen <=> Divinylprotochlorophyllide + 3 NADP+ + 5 H2O (R10068, EC 1.14.13.81). Catalysed by magnesium-protoporphyrin IX monomethyl ester (oxidative) cyclase: RIdsm_01769.
  Divinylprotochlorophyllide <=> Protochlorophyllide. Divinylprotochlorophyllide + 2 H+ <=> Protochlorophyllide (R06271). Catalysed by divinyl protochlorophyllide a 8-vinyl-reductase: RIdsm_01788.
  Chlorophyllide <=> Chlorophyll a. Chlorophyllide + Phytyl diphosphate <=> Chlorophyll a + Diphosphate (R06284, EC 2.5.1.62). Catalysed by chlorophyll/bacteriochlorophyll a synthase: RIdsm_01783.
  Protochlorophyllide <=> Chlorophyllide. Chlorophyllide + Oxidized ferredoxin + 2 ADP + 2 Orthophosphate <=> Protochlorophyllide + Reduced ferredoxin + 2 ATP + 2 H2O (R06282, EC 1.3.7.7). Catalysed by light-independent protochlorophyllide reductase subunit L: bchL (RIdsm_01776); light-independent protochlorophyllide reductase subunit N: bchN (RIdsm_01779); light-independent protochlorophyllide reductase subunit B: bchB (RIdsm_01778).
  Divinylprotochlorophyllide <=> Protochlorophyllide. Divinylprotochlorophyllide + NADPH + H+ <=> Protochlorophyllide + NADP+ (R06896, EC 1.3.1.75). Catalysed by divinyl chlorophyllide a 8-vinyl-reductase: RIdsm_04445.
  Heme <=> Heme O. Heme + H2O + trans,trans-Farnesyl diphosphate <=> Heme O + Diphosphate (R07411, EC 2.5.1.141). Catalysed by heme o synthase: ctaB (RIdsm_03984).
  Heme O <=> Heme A. Heme O + H2O + 2 Acceptor <=> Heme A + 2 Reduced acceptor (R07412, EC 1.17.99.9). Catalysed by heme a synthase: ctaA (RIdsm_02783).
  Hydroxyproline <=> L-1-Pyrroline-3-hydroxy-5-carboxylate. Hydroxyproline + NAD+ <=> L-1-Pyrroline-3-hydroxy-5-carboxylate + NADH + H+ (R03291, EC 1.5.1.2). Catalysed by pyrroline-5-carboxylate reductase: proC_1, proC_2, proC_3.
  Hydroxyproline <=> L-1-Pyrroline-3-hydroxy-5-carboxylate. Hydroxyproline + NADP+ <=> L-1-Pyrroline-3-hydroxy-5-carboxylate + NADPH + H+ (R03293, EC 1.5.1.2). Catalysed by pyrroline-5-carboxylate reductase: proC_1, proC_2, proC_3.
  L-Proline <=> D-Proline (R01255, EC 5.1.1.4). Catalysed by proline racemase: RIdsm_03504.
  alpha-D-Ribose 1-phosphate <=> D-Ribose 5-phosphate (R01057, EC 5.4.2.2, 5.4.2.7). Catalysed by phosphopentomutase: deoB (RIdsm_03941); phosphomannomutase / phosphoglucomutase: algC.
  UMP <=> UTP. UTP + H2O <=> UMP + Diphosphate (R00662, EC 3.6.1.9, 3.6.1.-). Catalysed by nucleoside triphosphate diphosphatase: mazG; nucleoside triphosphate pyrophosphatase: yhdE, yceF.
  UMP <=> Uridine. UMP + H2O <=> Uridine + Orthophosphate (R00963, EC 3.1.3.5). Catalysed by 5'/3'-nucleotidase: surE; 5'-nucleotidase / UDP-sugar diphosphatase: yfkN_2.
  UMP <=> Uracil. UMP + Diphosphate <=> Uracil + 5-Phospho-alpha-D-ribose 1-diphosphate (R00966, EC 2.4.2.9). Catalysed by uracil phosphoribosyltransferase: upp (RIdsm_03940).
  Thiamin diphosphate <=> Thiamin triphosphate. Thiamin diphosphate + ADP <=> Thiamin triphosphate + AMP (R11319, EC 2.7.4.3). Catalysed by adenylate kinase: adk.
  Inositol 1-phosphate <=> myo-Inositol. Inositol 1-phosphate + H2O <=> myo-Inositol + Orthophosphate (R01185, EC 3.1.3.25). Catalysed by myo-inositol-1(or 4)-monophosphatase: suhB_2, suhB_4, suhB_5.
  Menaquinone <=> Menaquinol. Menaquinone + H+ + NADH <=> Menaquinol + NAD+ (R02964, EC 1.6.5.2). Catalysed by NAD(P)H dehydrogenase (quinone): kefF (RIdsm_01118); NAD(P)H dehydrogenase (quinone): RIdsm_00283, wrbA (RIdsm_05472); NAD(P)H dehydrogenase (quinone): qorB (RIdsm_05752).
  4-Hydroxybenzoate <=> 3,4-Dihydroxybenzoate. 4-Hydroxybenzoate + Oxygen + NADPH + H+ <=> 3,4-Dihydroxybenzoate + NADP+ + H2O (R01298, EC 1.14.13.2). Catalysed by p-hydroxybenzoate 3-monooxygenase: pobA (RIdsm_01665).
  2-Polyprenyl-6-methoxyphenol <=> 2-Polyprenyl-6-methoxy-1,4-benzoquinone. 2-Polyprenyl-6-methoxyphenol + Oxygen <=> 2-Polyprenyl-6-methoxy-1,4-benzoquinone + H2O (R08773, EC 1.14.13.-). Catalysed by 2-octaprenyl-6-methoxyphenol hydroxylase: ubiF, ubiH.
  2-Polyprenyl-6-methoxy-1,4-benzoquinone <=> 2-Polyprenyl-3-methyl-6-methoxy-1,4-benzoquinone. 2-Polyprenyl-6-methoxy-1,4-benzoquinone + S-Adenosyl-L-methionine <=> 2-Polyprenyl-3-methyl-6-methoxy-1,4-benzoquinone + S-Adenosyl-L-homocysteine (R08774). Catalysed by demethylmenaquinone methyltransferase / 2-methoxy-6-polyprenyl-1,4-benzoquinol methylase: ubiE_7.
  Links Ubiquinol and Ubiquinone. 2 Ubiquinol + Oxygen + 4 H+ <=> 2 Ubiquinone + 2 H2O + 4 H+ (R11325, EC 7.1.1.7). Catalysed by cytochrome bd ubiquinol oxidase subunit I: appC (RIdsm_01446); cytochrome bd ubiquinol oxidase subunit II: cydB (RIdsm_01447).
  meso-2,6-Diaminoheptanedioate <=> UDP-N-acetylmuramoyl-L-alanyl-gamma-D-glutamyl-meso-2,6-diaminopimelate. ATP + UDP-N-acetylmuramoyl-L-alanyl-D-glutamate + meso-2,6-Diaminoheptanedioate <=> ADP + Orthophosphate + UDP-N-acetylmuramoyl-L-alanyl-gamma-D-glutamyl-meso-2,6-diaminopimelate (R02788, EC 6.3.2.13). Catalysed by UDP-N-acetylmuramoyl-L-alanyl-D-glutamate--2,6-diaminopimelate ligase: murE (RIdsm_03271).
  UDP-N-acetylmuramoyl-L-alanyl-gamma-D-glutamyl-meso-2,6-diaminopimelate <=> UDP-N-acetylmuramoyl-L-alanyl-D-glutamyl-6-carboxy-L-lysyl-D-alanyl-D-alanine. ATP + UDP-N-acetylmuramoyl-L-alanyl-gamma-D-glutamyl-meso-2,6-diaminopimelate + D-Alanyl-D-alanine <=> ADP + Orthophosphate + UDP-N-acetylmuramoyl-L-alanyl-D-glutamyl-6-carboxy-L-lysyl-D-alanyl-D-alanine (R04617, EC 6.3.2.10). Catalysed by UDP-N-acetylmuramoyl-tripeptide--D-alanyl-D-alanine ligase: murF (RIdsm_03270).
  UDP-N-acetylmuramoyl-L-alanyl-D-glutamyl-6-carboxy-L-lysyl-D-alanyl-D-alanine <=> Undecaprenyl-diphospho-N-acetylmuramoyl-L-alanyl-D-glutamyl-meso-2,6-diaminopimeloyl-D-alanyl-D-alanine. UDP-N-acetylmuramoyl-L-alanyl-D-glutamyl-6-carboxy-L-lysyl-D-alanyl-D-alanine + di-trans,poly-cis-Undecaprenyl phosphate <=> UMP + Undecaprenyl-diphospho-N-acetylmuramoyl-L-alanyl-D-glutamyl-meso-2,6-diaminopimeloyl-D-alanyl-D-alanine (R05630, EC 2.7.8.13). Catalysed by phospho-N-acetylmuramoyl-pentapeptide-transferase: mraY (RIdsm_03269).
  Undecaprenyl-diphospho-N-acetylmuramoyl-L-alanyl-D-glutamyl-meso-2,6-diaminopimeloyl-D-alanyl-D-alanine <=> Undecaprenyl-diphospho-N-acetylmuramoyl-(N-acetylglucosamine)-L-alanyl-D-glutamyl-meso-2,6-diaminopimeloyl-D-alanyl-D-alanine. Undecaprenyl-diphospho-N-acetylmuramoyl-L-alanyl-D-glutamyl-meso-2,6-diaminopimeloyl-D-alanyl-D-alanine + UDP-N-acetyl-alpha-D-glucosamine <=> Undecaprenyl-diphospho-N-acetylmuramoyl-(N-acetylglucosamine)-L-alanyl-D-glutamyl-meso-2,6-diaminopimeloyl-D-alanyl-D-alanine + UDP (R05032, EC 2.4.1.227). Catalysed by UDP-N-acetylglucosamine--N-acetylmuramyl-(pentapeptide) pyrophosphoryl-undecaprenol N-acetylglucosamine transferase: murG (RIdsm_03263).
  UDP-glucose <=> D-Glucose 1-phosphate. UDP-glucose + H2O <=> UMP + D-Glucose 1-phosphate (R00287, EC 3.6.1.9). Catalysed by nucleoside triphosphate diphosphatase: mazG.
  Sucrose <=> D-Glucose 1-phosphate. Sucrose + Orthophosphate <=> D-Fructose + D-Glucose 1-phosphate (R00803, EC 2.4.1.7). Catalysed by sucrose phosphorylase: gtfA (RIdsm_01789).
  D-Glucuronolactone <=> D-Glucarate. D-Glucuronolactone + NAD+ + 2 H2O <=> D-Glucarate + NADH + H+ (R02957, EC 1.2.1.3). Catalysed by aldehyde dehydrogenase (NAD+): aldA_1, ald_1, puuC_3, aldA_3, ald_3.
  2-Dehydro-3-deoxy-L-arabinonate <=> 2,5-Dioxopentanoate. 2-Dehydro-3-deoxy-L-arabinonate <=> 2,5-Dioxopentanoate + H2O (R02278, EC 4.2.1.43). Catalysed by 2-keto-3-deoxy-L-arabinonate dehydratase: araD (RIdsm_01841).
  O-Succinyl-L-homoserine <=> 2-Oxobutanoate. O-Succinyl-L-homoserine + H2O <=> 2-Oxobutanoate + Succinate + Ammonia (R00999, EC 2.5.1.48). Catalysed by cystathionine gamma-synthase: metB.
  O-Succinyl-L-homoserine <=> L-Homocysteine. O-Succinyl-L-homoserine + Hydrogen sulfide <=> L-Homocysteine + Succinate (R01288, EC 2.5.1.48, 2.5.1.-). Catalysed by cystathionine gamma-synthase: metB; O-succinylhomoserine sulfhydrylase: metZ (RIdsm_03472).
  Indole-3-acetaldehyde <=> Indole-3-acetate. Indole-3-acetaldehyde + NAD+ + H2O <=> Indole-3-acetate + NADH + H+ (R02678, EC 1.2.1.3). Catalysed by aldehyde dehydrogenase (NAD+): aldA_1, ald_1, puuC_3, aldA_3, ald_3.
  (Indol-3-yl)acetamide <=> Indole-3-acetate. (Indol-3-yl)acetamide + H2O <=> Indole-3-acetate + Ammonia (R03096, EC 3.5.1.4). Catalysed by amidase: gatA_1, RIdsm_00865, gatA_2, nylA_1, gatA_4, gatA_5, nylA_2.
  (Indol-3-yl)acetamide <=> 3-Indoleacetonitrile. (Indol-3-yl)acetamide <=> 3-Indoleacetonitrile + H2O (R04020, EC 4.2.1.84). Catalysed by nitrile hydratase subunit alpha: RIdsm_00137, RIdsm_02039; nitrile hydratase subunit beta: nthB (RIdsm_00138), scnB (RIdsm_00139), RIdsm_02040.
  Benzoyl-CoA <=> Benzoate. ATP + Benzoate + CoA <=> AMP + Diphosphate + Benzoyl-CoA (R01422, EC 6.2.1.25). Catalysed by 4-hydroxybenzoate-CoA ligase: hbaA_1 (RIdsm_00622).
  4-Hydroxybenzoyl-CoA <=> 4-Hydroxybenzoate. ATP + 4-Hydroxybenzoate + CoA <=> AMP + Diphosphate + 4-Hydroxybenzoyl-CoA (R01300, EC 6.2.1.27). Catalysed by 4-hydroxybenzoate-CoA ligase: hbaA_1.
  4-Hydroxybenzoyl-CoA <=> 4-Hydroxybenzoate. 4-Hydroxybenzoyl-CoA + H2O <=> 4-Hydroxybenzoate + CoA (R01301, EC 3.1.2.23). Catalysed by 4-hydroxybenzoyl-CoA thioesterase: RIdsm_00629, RIdsm_02009.
  Phenylacetyl-CoA <=> Phenylacetic acid. Phenylacetyl-CoA + H2O <=> Phenylacetic acid + CoA (R09840, EC 3.1.2.-). Catalysed by acyl-CoA thioesterase: paaI_1 (RIdsm_05039).
  3,4-Dihydroxyphenylacetaldehyde <=> 3,4-Dihydroxyphenylacetate. 3,4-Dihydroxyphenylacetaldehyde + NAD+ + H2O <=> 3,4-Dihydroxyphenylacetate + NADH + H+ (R03300, EC 1.2.1.39). Catalysed by phenylacetaldehyde dehydrogenase: feaB_2, feaB_3.
  L-Formylkynurenine <=> Formylanthranilate. L-Formylkynurenine + H2O <=> Formylanthranilate + L-Alanine (R03936, EC 3.7.1.3). Catalysed by kynureninase: kynU.
  Formylanthranilate <=> Anthranilate. Formylanthranilate + H2O <=> Formate + Anthranilate (R00988, EC 3.5.1.9). Catalysed by arylformamidase: nlhH_1, nlhH_2, RIdsm_02002.
  Anthranilate <=> L-Kynurenine. L-Kynurenine + H2O <=> Anthranilate + L-Alanine (R00987, EC 3.7.1.3). Catalysed by kynureninase: kynU.
  3-Hydroxyanthranilate <=> Cinnavalininate. 2 3-Hydroxyanthranilate + 4 Oxygen <=> Cinnavalininate + 2 Superoxide + 2 Hydrogen peroxide + 2 H+ (R02670, EC 1.11.1.21, 1.11.1.6). Catalysed by catalase: katA; catalase-peroxidase: katG.
  Nicotinate D-ribonucleotide <=> Nicotinate. Nicotinate D-ribonucleotide + Diphosphate + ADP + Orthophosphate <=> Nicotinate + 5-Phospho-alpha-D-ribose 1-diphosphate + ATP + H2O + H+ (R01724, EC 6.3.4.21). Catalysed by nicotinate phosphoribosyltransferase: pncB (RIdsm_05019).
  Nicotinate <=> Nicotinamide. Nicotinamide + H2O <=> Nicotinate + Ammonia (R01268, EC 3.5.1.19). Catalysed by nicotinamidase/pyrazinamidase: RIdsm_00587.
  Nicotinate D-ribonucleotide <=> Deamino-NAD+. Deamino-NAD+ + H2O <=> AMP + Nicotinate D-ribonucleotide (R03004, EC 3.6.1.22, 3.6.1.9). Catalysed by NAD+ diphosphatase: nudC (RIdsm_00148); nucleoside triphosphate diphosphatase: mazG.
  Nicotinate D-ribonucleotide <=> Nicotinate D-ribonucleoside. Nicotinate D-ribonucleotide + H2O <=> Nicotinate D-ribonucleoside + Orthophosphate (R03346, EC 3.1.3.5). Catalysed by 5'/3'-nucleotidase: surE; 5'-nucleotidase / UDP-sugar diphosphatase: yfkN_2.
  Nicotinate D-ribonucleoside <=> Nicotinate. Nicotinate D-ribonucleoside + Orthophosphate <=> Nicotinate + alpha-D-Ribose 1-phosphate + H+ (R02295, EC 2.4.2.1). Catalysed by purine-nucleoside phosphorylase: deoD.
  NAD+ <=> NADP+. ATP + NAD+ <=> ADP + NADP+ (R00104, EC 2.7.1.23). Catalysed by NAD+ kinase: ppnK (RIdsm_03950).
  NAD+ <=> NADP+. NADPH + NAD+ <=> NADP+ + NADH (R00112, EC 1.6.1.1). Catalysed by NAD(P) transhydrogenase: sthA (RIdsm_04693).
  NAD+ <=> Nicotinamide. NAD+ + Histone N6-acetyl-L-lysine + H2O <=> Nicotinamide + Histone-L-lysine + O-Acetyl-ADP-ribose + H+ (R10633, EC 2.3.1.286). Catalysed by NAD-dependent protein deacetylase/lipoamidase: cobB_1 (RIdsm_00496).
  NAD+ <=> Nicotinamide. NAD+ + Protein N6-acetyl-L-lysine + H2O <=> Nicotinamide + Protein lysine + O-Acetyl-ADP-ribose + H+ (R10634, EC 2.3.1.286). Catalysed by NAD-dependent protein deacetylase/lipoamidase: cobB_1.
  NAD+ <=> NADP+. NADPH + NAD+ + H+ <=> NADP+ + NADH + H+ (R13176, EC 7.1.1.1). Catalysed by proton-translocating NAD(P)+ transhydrogenase subunit alpha: pntA (RIdsm_02115); proton-translocating NAD(P)+ transhydrogenase subunit beta: pntB (RIdsm_02116).
  dGDP <=> dGTP. dGTP + Pyruvate <=> dGDP + Phosphoenolpyruvate (R01858, EC 2.7.1.40). Catalysed by pyruvate kinase: ttuE.
  dGDP <=> dGMP. ATP + dGMP <=> ADP + dGDP (R02090, EC 2.7.4.8). Catalysed by guanylate kinase: gmk.
  dCDP <=> dCMP. ATP + dCMP <=> ADP + dCDP (R01665, EC 2.7.4.25). Catalysed by CMP/dCMP kinase: cmk.
  4-Methyl-2-oxopentanoate <=> L-Leucine. L-Leucine + H2O + NAD+ <=> 4-Methyl-2-oxopentanoate + Ammonia + NADH + H+ (R01088, EC 1.4.1.9). Catalysed by leucine dehydrogenase: ldh_1, ldh_2.
  Links Enzyme N6-(lipoyl)lysine + 4-Methyl-2-oxopentanoate and [Dihydrolipoyllysine-residue (2-methylpropanoyl)transferase] S-(3-methylbutanoyl)dihydrolipoyllysine. 4-Methyl-2-oxopentanoate + Enzyme N6-(lipoyl)lysine <=> [Dihydrolipoyllysine-residue (2-methylpropanoyl)transferase] S-(3-methylbutanoyl)dihydrolipoyllysine + CO2 (R01702, EC 1.2.4.4). Catalysed by 2-oxoisovalerate dehydrogenase E1 component subunit alpha: bkdA1; 2-oxoisovalerate dehydrogenase E1 component subunit beta: bkdA2_1; 2-oxoisovalerate dehydrogenase E1 component: pdhB.
